One subsystem of GCF_001423925 (apachecolab/GEM-Generation-Pipeline), a genome-scale metabolic model of an organism or community that the file does not name: 14 reactions and 8 genes.
The model file names no subsystems; reactions are grouped by the subsystem or pathway that their identifiers have in BiGG, VMH, KEGG or MetaCyc, so a group may be only a fragment of its pathway.

1. 3  nucleotidase  3  AMP, EC 3.1.3.6
   3 AMP + H2O <=> Adenosine + Phosphate  (cytosol)
   Genes: WP_055967379.1

2. 3  nucleotidase  3  UMP, EC 3.1.3.6
   3 UMP + H2O <=> Phosphate + Uridine  (cytosol)
   Genes: WP_055967379.1

3. 3  nucleotidase  3  cMP, EC 3.1.3.6
   3 CMP + H2O <=> Cytidine + Phosphate  (cytosol)
   Genes: WP_055967379.1

4. 3  nucleotidase  guanosine 3  phosphate, EC 3.1.3.6
   Guanosine 3 phosphate + H2O <=> Guanosine + Phosphate  (cytosol)
   Genes: WP_055967379.1

5. Deoxycytidine kinase, EC 2.7.1.145, 2.7.1.213, 2.7.1.74
   ATP + Deoxycytidine => ADP + DCMP + H+  (cytosol)
   Genes: WP_023469877.1

6. Deoxyinosine kinase
   ATP + Deoxyinosine => ADP + DIMP C10H12N4O7P + H+  (cytosol)
   Genes: WP_023469878.1

7. NAD kinase  GTP, EC 2.7.1.23
   GTP + NAD+ => GDP + H+ + NADP+  (cytosol)
   Genes: WP_023468882.1

8. NAD kinase  dATP, EC 2.7.1.23
   DATP + NAD+ => DADP + H+ + NADP+  (cytosol)
   Genes: WP_023468882.1

9. NAD kinase  dGTP, EC 2.7.1.23
   DGTP + NAD+ => DGDP + H+ + NADP+  (cytosol)
   Genes: WP_023468882.1

10. NAD kinase  dCTP, EC 2.7.1.23
   DCTP + NAD+ => DCDP + H+ + NADP+  (cytosol)
   Genes: WP_023468882.1

11. NAD kinase  dTTP, EC 2.7.1.23
   DTTP + NAD+ => DTDP + H+ + NADP+  (cytosol)
   Genes: WP_023468882.1

12. Phosphoribosylformylglycinamidine synthase, EC 6.3.5.3
   ATP + N2-Formyl-N1-(5-phospho-D-ribosyl)glycinamide + L-Glutamine + H2O => ADP + 2-(Formamido)-N1-(5-phospho-D-ribosyl)acetamidine + L-Glutamate + 2 H+ + Phosphate  (cytosol)
   Genes: WP_023467070.1 or (WP_023467069.1 and WP_023467070.1 and WP_035398968.1)

13. Phosphoribosylaminoimidazole synthetase, EC 6.3.3.1
   ATP + 2-(Formamido)-N1-(5-phospho-D-ribosyl)acetamidine => ADP + 5-amino-1-(5-phospho-D-ribosyl)imidazole + H+ + Phosphate  (cytosol)
   Genes: WP_055966583.1

14. Uricase, EC 1.7.3.3
   2 H2O + O2 + Urate => Allantoin + CO2 + Hydrogen peroxide  (cytosol)

Subsystem: Nucleotides and nucleic acids